One subsystem of Escherichia_29 (cgj-tang/MAMBO_MCMC_run), a genome-scale metabolic model of Escherichia coli MS 115-1: 17 reactions and 25 genes.
The model file names no subsystems; reactions are grouped by the subsystem or pathway that their identifiers have in BiGG, VMH, KEGG or MetaCyc, so a group may be only a fragment of its pathway.

1. Propane-1,2-diol hydro-lyase, EC 4.2.1.28
   1,2-Propanediol => H2O + Propanal  (cytosol_0)
   Genes: (fig|749537.3.peg.3697) or (fig|749537.3.peg.3699) or (fig|749537.3.peg.3698)

2. S methylmalonyl CoA carboxy lyase propanoyl CoA forming, EC 4.1.1.41, 4.1.1.94, 7.2.4.3
   H+ + D-methylmalonyl-CoA => CO2 + Propionyl-CoA  (cytosol_0)
   Genes: fig|749537.3.peg.4638

3. (S)-2-Methyl-3-oxopropanoyl-CoA:pyruvate carboxyltransferase, EC 2.1.3.1
   Pyruvate + D-methylmalonyl-CoA <=> Oxaloacetate + Propionyl-CoA  (cytosol_0)
   Genes: fig|749537.3.peg.461

4. Malonyl CoA pyruvate carboxytransferase, EC 2.1.3.1
   Pyruvate + Malonyl-CoA <=> Acetyl-CoA + Oxaloacetate  (cytosol_0)
   Genes: fig|749537.3.peg.461

5. Acetoacetyl-CoA:acetate CoA-transferase, EC 2.8.3.-, 2.8.3.8
   Acetate + Acetoacetyl-CoA <=> Acetyl-CoA + Acetoacetate  (cytosol_0)
   Genes: (fig|749537.3.peg.1771) and (fig|749537.3.peg.1771)

6. propanoyl CoA oxaloacetate C propanoyltransferase thioester hydrolysing 1 carboxyethyl forming, EC 2.3.3.5, 4.1.3.31
   H2O + Oxaloacetate + Propionyl-CoA => CoA + H+ + 2-Methylcitrate  (cytosol_0)
   Genes: (fig|749537.3.peg.17) or (fig|749537.3.peg.554)

7. 2-Hydroxybutane-1,2,3-tricarboxylate hydro-lyase, EC 4.2.1.79
   2-Methylcitrate <=> H2O + cis-2-Methylaconitate  (cytosol_0)
   Genes: fig|749537.3.peg.18

8. (2S,3R)-3-Hydroxybutane-1,2,3-tricarboxylate hydro-lyase, EC 4.2.1.99
   Methylisocitrate <=> H2O + cis-2-Methylaconitate  (cytosol_0)
   Genes: (fig|749537.3.peg.3216) or (fig|749537.3.peg.3010)

9. propanoyl CoA formate C propanoyltransferase, EC 2.3.1.-, 2.3.1.54
   CoA + 2-Oxobutyrate <=> Formate + Propionyl-CoA  (cytosol_0)
   Genes: ((fig|749537.3.peg.809) or (fig|749537.3.peg.207) or (fig|749537.3.peg.4526) or (fig|749537.3.peg.518)) or (fig|749537.3.peg.518)

10. propanoyl CoA phosphate propanoyltransferase, EC 2.3.1.-, 2.3.1.222, 2.3.1.8
   Phosphate + Propionyl-CoA <=> CoA + Propionyl phosphate  (cytosol_0)
   Genes: fig|749537.3.peg.2203

11. ATP propanoate phosphotransferase, EC 2.7.2.1, 2.7.2.15
   ATP + Propionate <=> ADP + Propionyl phosphate  (cytosol_0)
   Genes: ((fig|749537.3.peg.517) or (fig|749537.3.peg.2204)) or (fig|749537.3.peg.517) or (fig|749537.3.peg.517)

12. Propanoate:CoA ligase (ADP-forming), EC 6.2.1.13
   ATP + CoA + Propionate <=> ADP + Phosphate + Propionyl-CoA  (cytosol_0)
   Genes: unknown gene and (fig|749537.3.peg.19)

13. 2S 3R 3 hydroxybutane 1 2 3 tricarboxylate pyruvate lyase succinate forming, EC 4.1.3.30
   Methylisocitrate <=> Pyruvate + Succinate  (cytosol_0)
   Genes: fig|749537.3.peg.16

14. 3 oxopropanoate NADP oxidoreductase CoA malonylating, EC 1.2.1.-, 1.2.1.18, 1.2.1.75
   NADP + CoA + 3-Oxopropanoate <=> NADPH + H+ + Malonyl-CoA  (cytosol_0)
   Genes: fig|749537.3.peg.1023

15. glycerone phosphate phosphate lyase methylglyoxal forming, EC 4.2.3.3
   Glycerone-phosphate => Phosphate + 2-Oxopropanal  (cytosol_0)
   Genes: fig|749537.3.peg.4460

16. Propane-1,2-diol:NAD+ oxidoreductase, EC 1.1.1.77
   NAD + 1,2-Propanediol <=> NADH + H+ + L-Lactaldehyde  (cytosol_0)
   Genes: (fig|749537.3.peg.3805) or (fig|749537.3.peg.3805)

17. 2-Hydroxybutyrate:NAD+ oxidoreductase, EC 1.1.1.27
   NAD + 2-Hydroxybutyrate <=> NADH + H+ + 2-Oxobutyrate  (cytosol_0)
   Genes: (fig|749537.3.peg.3350) or (fig|749537.3.peg.2416)

Genes: fig|749537.3.peg.461, fig|749537.3.peg.3697, fig|749537.3.peg.3699, fig|749537.3.peg.3698, fig|749537.3.peg.17, fig|749537.3.peg.554, fig|749537.3.peg.4638, fig|749537.3.peg.16, fig|749537.3.peg.809, fig|749537.3.peg.207, fig|749537.3.peg.4526, fig|749537.3.peg.518, fig|749537.3.peg.1023, fig|749537.3.peg.4460, fig|749537.3.peg.2203, fig|749537.3.peg.19, fig|749537.3.peg.3805, fig|749537.3.peg.18, fig|749537.3.peg.517, fig|749537.3.peg.2204, fig|749537.3.peg.3216, fig|749537.3.peg.3010, fig|749537.3.peg.1771, fig|749537.3.peg.3350, fig|749537.3.peg.2416

Subsystem: Propanoate metabolism